Cardiolipin Biosynthesis CL(18:2(9Z,12Z)/22:5(7Z,10Z,13Z,16Z,19Z)/22:5(4Z,7Z,10Z,13Z,16Z)/16:0) (SMP0094986, PW096007)

Organism: Rattus norvegicus
Category: Metabolic

Description:
Cardiolipin (CL) is an important component of the inner mitochondrial membrane where it constitutes about 20% of the total lipid composition. It is essential for the optimal function of numerous enzymes that are involved in mitochondrial energy metabolism (Wikipedia). Cardiolipin biosynthesis occurs mainly in the mitochondria, but there also exists an alternative synthesis route for CDP-diacylglycerol that takes place in the endoplasmic reticulum. This second route may supplement this pathway. All membrane-localized enzymes are coloured dark green in the image. First, dihydroxyacetone phosphate (or glycerone phosphate) from glycolysis is used by the cytosolic enzyme glycerol-3-phosphate dehydrogenase [NAD(+)] to synthesize sn-glycerol 3-phosphate. Second, the mitochondrial outer membrane enzyme glycerol-3-phosphate acyltransferase esterifies an acyl-group to the sn-1 position of sn-glycerol 3-phosphate to form 1-acyl-sn-glycerol 3-phosphate (lysophosphatidic acid or LPA). Third, the enzyme 1-acyl-sn-glycerol-3-phosphate acyltransferase converts LPA into phosphatidic acid (PA or 1,2-diacyl-sn-glycerol 3-phosphate) by esterifying an acyl-group to the sn-2 position of the glycerol backbone. PA is then transferred to the inner mitochondrial membrane to continue cardiolipin synthesis. Fourth, magnesium-dependent phosphatidate cytidylyltransferase catalyzes the conversion of PA into CDP-diacylglycerol. Fifth, CDP-diacylglycerol--glycerol-3-phosphate 3-phosphatidyltransferase synthesizes phosphatidylglycerophosphate (PGP). Sixth, phosphatidylglycerophosphatase and protein-tyrosine phosphatase dephosphorylates PGP to form phosphatidylglycerol (PG). Last, cardiolipin synthase catalyzes the synthesis of cardiolipin by transferring a phosphatidyl group from a second CDP-diacylglycerol to PG. It requires a divalent metal cation cofactor.

Reactions:
1. NADH + Dihydroxyacetone phosphate + Hydrogen Ion => NAD + Glycerol 3-phosphate; catalysed by Glycerol-3-phosphate dehydrogenase [NAD(+)], cytoplasmic (Gpd1l)
2. Linoleoyl-CoA + Glycerol 3-phosphate => Coenzyme A + LPA(18:2(9Z,12Z)/0:0); catalysed by Glycerol-3-phosphate acyltransferase 2, mitochondrial (Gpat2)
3. Clupanodonoyl-CoA + LPA(18:2(9Z,12Z)/0:0) => Coenzyme A + PA(18:2(9Z,12Z)/22:5(7Z,10Z,13Z,16Z,19Z)); catalysed by 1-acylglycerol-3-phosphate O-acyltransferase 1
4. Transport: PA(18:2(9Z,12Z)/22:5(7Z,10Z,13Z,16Z,19Z)) [Mitochondrial Outer Membrane] => PA(18:2(9Z,12Z)/22:5(7Z,10Z,13Z,16Z,19Z)) [Mitochondrial Inner Membrane]
5. PA(18:2(9Z,12Z)/22:5(7Z,10Z,13Z,16Z,19Z)) + Cytidine triphosphate => CDP-DG(18:2(9Z,12Z)/22:5(7Z,10Z,13Z,16Z,19Z)) + Pyrophosphate; catalysed by Phosphatidate cytidylyltransferase (Cds2); EC 2.7.7.41
6. CDP-DG(18:2(9Z,12Z)/22:5(7Z,10Z,13Z,16Z,19Z)) + Glycerol 3-phosphate => Cytidine monophosphate + PGP(18:2(9Z,12Z)/22:5(7Z,10Z,13Z,16Z,19Z)); catalysed by CDP-diacylglycerol--glycerol-3-phosphate 3-phosphatidyltransferase (Pgs1); EC 2.7.8.5
7. Water + PGP(18:2(9Z,12Z)/22:5(7Z,10Z,13Z,16Z,19Z)) => PG(18:2(9Z,12Z)/22:5(7Z,10Z,13Z,16Z,19Z)) + Phosphate; catalysed by Phosphatidylglycerophosphatase and protein-tyrosine phosphatase 1 (Ptpmt1)
8. PG(18:2(9Z,12Z)/22:5(7Z,10Z,13Z,16Z,19Z)) + CDP-DG(22:5(4Z,7Z,10Z,13Z,16Z)/16:0) => Cytidine monophosphate + CL(18:2(9Z,12Z)/22:5(7Z,10Z,13Z,16Z,19Z)/22:5(4Z,7Z,10Z,13Z,16Z)/16:0); catalysed by Cardiolipin synthase (CMP-forming) (Crls1)

Linked pathways:
Glycolysis via Dihydroxyacetone phosphate

Proteins:
Phosphatidate cytidylyltransferase (Cds2, G3V8W2); Phosphatidylglycerophosphatase and protein-tyrosine phosphatase 1 (Ptpmt1, G3V7B6); CDP-diacylglycerol--glycerol-3-phosphate 3-phosphatidyltransferase (Pgs1, D4A5W8); Cardiolipin synthase (CMP-forming) (Crls1, Q5U2V5); Glycerol-3-phosphate dehydrogenase [NAD(+)] (Gpd1l, D3ZAP9); Glycerol-3-phosphate acyltransferase 2, mitochondrial (Gpat2, D3ZI76); 1-acylglycerol-3-phosphate O-acyltransferase 1

Metabolites:
CDP-DG(18:2(9Z,12Z)/22:5(7Z,10Z,13Z,16Z,19Z)); CDP-DG(22:5(4Z,7Z,10Z,13Z,16Z)/16:0); CL(18:2(9Z,12Z)/22:5(7Z,10Z,13Z,16Z,19Z)/22:5(4Z,7Z,10Z,13Z,16Z)/16:0); Clupanodonoyl-CoA; Coenzyme A; Cytidine monophosphate; Cytidine triphosphate; Dihydroxyacetone phosphate; Glycerol 3-phosphate; Hydrogen Ion; LPA(18:2(9Z,12Z)/0:0); Linoleoyl-CoA; NAD; NADH; PA(18:2(9Z,12Z)/22:5(7Z,10Z,13Z,16Z,19Z)); PG(18:2(9Z,12Z)/22:5(7Z,10Z,13Z,16Z,19Z)); PGP(18:2(9Z,12Z)/22:5(7Z,10Z,13Z,16Z,19Z)); Phosphate; Pyrophosphate; Water